One subsystem of 2014_08_09_imbalanced_rxns (marichards/methanococcus), a genome-scale metabolic model of an organism or community that the file does not name: 7 reactions and 3 genes.
The model file names no subsystems; reactions are grouped by the subsystem or pathway that their identifiers have in BiGG, VMH, KEGG or MetaCyc, so a group may be only a fragment of its pathway.

1. GTP 7,8-8,9-dihydrolase, EC 3.5.4.16
   H2O + GTP => Formamidopyrimidine_nucleoside_triphosphate  (cytosol)
   Genes: mmp0034

2. Formamidopyrimidine nucleoside triphosphate 7,8-8,9-dihydrolase, EC 3.5.4.16
   H2O + Formamidopyrimidine_nucleoside_triphosphate <=> H + 2_5-Diaminopyrimidine_nucleoside_triphosphate + Formate  (cytosol)
   Genes: mmp0034

3. GTP 7,8-8,9-dihydrolase, EC 3.5.4.16
   2_5-Diaminopyrimidine_nucleoside_triphosphate <=> 2_5-Diamino-6-5'-triphosphoryl-3'_4'-trihydroxy-2'-oxopentyl-_amino-4-oxopyrimidine  (cytosol)
   Genes: mmp0034

4. 2-Amino-4-hydroxy-6-(erythro-1,2,3-trihydroxypropyl), EC 3.5.4.16
   2_5-Diamino-6-5'-triphosphoryl-3'_4'-trihydroxy-2'-oxopentyl-_amino-4-oxopyrimidine => H2O + 7_8-Dihydroneopterin_3'-triphosphate  (cytosol)
   Genes: mmp0034

5. NADH:6,7-dihydropteridine oxidoreductase, EC 1.5.1.34, 1.6.99.7
   H + NADH + Dihydrobiopterin <=> NAD + Tetrahydrobiopterin  (cytosol)
   Genes: mmp1553

6. NADPH:6,7-dihydropteridine oxidoreductase, EC 1.5.1.34
   H + NADPH + Dihydrobiopterin <=> NADP + Tetrahydrobiopterin  (cytosol)
   Genes: mmp1553

7. chorismate:L-glutamine aminotransferase, EC 2.6.1.85
   L-Glutamine + Chorismate <=> L-Glutamate + ADC  (cytosol)
   Genes: mmp1005

Genes: mmp0034, mmp1553, mmp1005

Subsystem: Folate biosynthesis